Methionine Metabolism in an organism or community that the file does not name
Subsystem of 171 (SBRG/bigg_models), a genome-scale metabolic model of an organism or community that the file does not name. It holds 14 reactions and 13 genes.

1. S-adenosylhomocysteine nucleosidase, EC 3.2.2.9
   S-Adenosyl-L-homocysteine + H2O → Adenine + S-Ribosyl-L-homocysteine  (cytosol)
   Genes: Z0170

2. S-ribosylhomocysteine cleavage enzyme, EC 4.4.1.21
   S-Ribosyl-L-homocysteine → L-Homocysteine + 4,5-dihydroxy-2,3-pentanedione  (cytosol)
   Genes: Z3988

3. 4,5-dihydroxy-2,3-pentanedione cyclization (spontaneous)
   4,5-dihydroxy-2,3-pentanedione → (2R,4S)-2-methyl-2,4-dihydroxydihydrofuran-3-one  (cytosol)
   Genes: none (spontaneous)

4. (2R,4S)-2-methyl-2,3,3,4-tetrahydroxytetrahydrofuran synthesis (spontaneous)
   (2R,4S)-2-methyl-2,4-dihydroxydihydrofuran-3-one + H2O → (2R,4S)-2-methyl-2,3,3,4-tetrahydroxytetrahydrofuran  (cytosol)
   Genes: none (spontaneous)

5. 4,5-dihydroxy-2,3-pentanedione cyclization (spontaneous)
   4,5-dihydroxy-2,3-pentanedione → H2O + 4-hydroxy-5-methyl-3-2H-furanone  (cytosol)
   Genes: none (spontaneous)

6. Methionine synthase, EC 2.1.1.13
   L-Homocysteine + 5-Methyltetrahydrofolate → 5,6,7,8-Tetrahydrofolate + L-Methionine + H+  (cytosol)
   Genes: Z5610 or Z5351

7. Methionine adenosyltransferase, EC 2.5.1.6
   L-Methionine + ATP + H2O → Diphosphate + S-Adenosyl-L-methionine + Phosphate  (cytosol)
   Genes: Z4287

8. Methionine oxidation (spontaneous)
   L-Methionine + Hydrogen peroxide → H2O + L-Methionine Sulfoxide  (cytosol)
   Genes: none (spontaneous)

9. L-methionine-S-oxide reductase, EC 1.8.4.13, 1.8.4.14
   Reduced thioredoxin + L-Methionine Sulfoxide → H2O + Oxidized thioredoxin + L-Methionine  (cytosol)
   Genes: (Z5830 and Z3867) or (Z5830 and Z5291)

10. Methionine oxidation 2 (spontaneous)
   L-Methionine + Hydrogen peroxide → L-methionine-R-sulfoxide + H2O  (cytosol)
   Genes: none (spontaneous)

11. L-methionine-R-sulfoxide reductase, EC 1.8.4.14
   L-methionine-R-sulfoxide + Reduced thioredoxin → H2O + Oxidized thioredoxin + L-Methionine  (cytosol)
   Genes: (Z2817 and Z3867) or (Z2817 and Z5291)

12. Homoserine O-succinyltransferase, EC 2.3.1.46
   Succinyl-CoA + L-Homoserine → CoA + O-Succinyl-L-homoserine  (cytosol)
   Genes: Z5599

13. O-succinylhomoserine lyase (L-cysteine), EC 2.5.1.48
   O-Succinyl-L-homoserine + L-Cysteine → H+ + L-Cystathionine + Succinate  (cytosol)
   Genes: Z5494

14. Cystathionine b-lyase, EC 4.4.1.8
   H2O + L-Cystathionine → Pyruvate + Ammonium + L-Homocysteine  (cytosol)
   Genes: Z2627 or Z4361